Glycerophospholipid metabolism in Leptospira borgpetersenii serovar Hardjo-bovis (strain L550)
Subsystem of Path2Models BMID000000140936, a genome-scale metabolic model of Leptospira borgpetersenii serovar Hardjo-bovis (strain L550). It holds 11 reactions and 12 genes.
The model assigns no subsystems; reactions are grouped by the KEGG pathway of their KEGG reaction, so a group may be only a fragment of its pathway. Arrows are two-way because the pipeline did not curate directions.

- H(+) + CMP + 3-sn-phosphatidyl-L-serine <=> a CDP-diacylglycerol + L-serine in the intracellular. CDP-diacylglycerol:L-serine 3-phosphatidyltransferase (EC 2.7.8.8), encoded by LBL_1067. KEGG R01800.
- H(+) + diphosphate(3-) + a CDP-diacylglycerol <=> H(+) + a 1,2-diacylglycerol-3-phosphate + CTP(3-) in the intracellular. CTP:phosphatidate cytidyltransferase (EC 2.7.7.41), encoded by LBL_0924. KEGG R01799.
- a 1,2-diacylglycerol-3-phosphate + CoA <=> 1-acyl-sn-glycerol 3-phosphate + acyl-CoA in the intracellular. acyl-CoA:1-acyl-sn-glycerol-3-phosphate 2-O-acyltransferase (EC 2.3.1.51), encoded by LBL_0991. KEGG R02241.
- CoA + 1-acyl-sn-glycerol 3-phosphate <=> acyl-CoA + sn-glycerol 3-phosphate(2-) in the intracellular. acyl-CoA:sn-glycerol-3-phosphate 1-O-acyltransferase (EC 2.3.1.15), encoded by LBL_1999 or LBL_2093. KEGG R00851.
- H2O + sn-glycero-3-phosphoethanolamine zwitterion <=> H(+) + ethanolamine + sn-glycerol 3-phosphate(2-) in the intracellular. sn-Glycero-3-phosphoethanolamine glycerophosphohydrolase (EC 3.1.4.2, 3.1.4.46), encoded by LBL_0345 or LBL_2657. KEGG R01470.
- H(+) + NADH(2-) + glycerone phosphate <=> sn-glycerol 3-phosphate(2-) + NAD(+) in the intracellular. sn-Glycerol-3-phosphate:NAD+ 2-oxidoreductase (EC 1.1.1.261, 1.1.1.8, 1.1.1.94), encoded by LBL_2682. KEGG R00842.
- H(+) + NADPH + glycerone phosphate <=> NADP(+) + sn-glycerol 3-phosphate(2-) in the intracellular. sn-Glycerol-3-phosphate:NADP+ 2-oxidoreductase (EC 1.1.1.261, 1.1.1.94), encoded by LBL_2682. KEGG R00844.
- H(+) + sn-glycerol 3-phosphate(2-) + FAD <=> H(+) + FADH2 + glycerone phosphate in the intracellular. sn-Glycerol-3-phosphate:(acceptor) 2-oxidoreductase (EC 1.1.5.3, 1.1.99.5), encoded by LBL_1605. KEGG R00848.
- H(+) + diphosphate(3-) + CDP-glycerol(2-) <=> H(+) + CTP(3-) + sn-glycerol 3-phosphate(2-) in the intracellular. CTP:sn-glycerol-3-phosphate cytidylyltransferase (EC 2.7.7.39), encoded by LBL_1676. KEGG R00856.
- H2O + L-alpha-glycerophosphocholine <=> H(+) + sn-glycerol 3-phosphate(2-) + choline in the intracellular. sn-Glycero-3-phosphocholine glycerophosphohydrolase (EC 3.1.4.2, 3.1.4.46), encoded by LBL_0345 or LBL_2657. KEGG R01030.
- H(+) + CMP + 3-(3-sn-phosphatidyl)-sn-glycerol 1-phosphate <=> a CDP-diacylglycerol + sn-glycerol 3-phosphate(2-) in the intracellular. CDP-diacylglycerol:sn-glycerol-3-phosphate 3-phosphatidyltransferase (EC 2.7.8.5), encoded by LBL_1307 or LBL_2152. KEGG R01801.